Cardiolipin Biosynthesis CL(a-13:0/a-13:0/i-17:0/a-17:0)[rac] (SMP0541707)

Organism: Bos taurus
Category: Metabolite Pathway / Metabolic
Propagated by homology from SMP0356357

Description:
Cardiolipin (CL) is an important component of the inner mitochondrial membrane where it constitutes about 20% of the total lipid composition. It is essential for the optimal function of numerous enzymes that are involved in mitochondrial energy metabolism (Wikipedia). Cardiolipin biosynthesis occurs mainly in the mitochondria, but there also exists an alternative synthesis route for CDP-diacylglycerol that takes place in the endoplasmic reticulum. This second route may supplement this pathway. All membrane-localized enzymes are coloured dark green in the image. First, dihydroxyacetone phosphate (or glycerone phosphate) from glycolysis is used by the cytosolic enzyme glycerol-3-phosphate dehydrogenase [NAD(+)] to synthesize sn-glycerol 3-phosphate. Second, the mitochondrial outer membrane enzyme glycerol-3-phosphate acyltransferase esterifies an acyl-group to the sn-1 position of sn-glycerol 3-phosphate to form 1-acyl-sn-glycerol 3-phosphate (lysophosphatidic acid or LPA). Third, the enzyme 1-acyl-sn-glycerol-3-phosphate acyltransferase converts LPA into phosphatidic acid (PA or 1,2-diacyl-sn-glycerol 3-phosphate) by esterifying an acyl-group to the sn-2 position of the glycerol backbone. PA is then transferred to the inner mitochondrial membrane to continue cardiolipin synthesis. Fourth, magnesium-dependent phosphatidate cytidylyltransferase catalyzes the conversion of PA into CDP-diacylglycerol. Fifth, CDP-diacylglycerol--glycerol-3-phosphate 3-phosphatidyltransferase synthesizes phosphatidylglycerophosphate (PGP). Sixth, phosphatidylglycerophosphatase and protein-tyrosine phosphatase dephosphorylates PGP to form phosphatidylglycerol (PG). Last, cardiolipin synthase catalyzes the synthesis of cardiolipin by transferring a phosphatidyl group from a second CDP-diacylglycerol to PG. It requires a divalent metal cation cofactor.

Reactions among these elements:
1. Dihydroxyacetone phosphate + NADH => Glycerol 3-phosphate + NAD; enzyme: Glycerol-3-phosphate dehydrogenase [NAD(+)], cytoplasmic (GPD1)
2. Anteisotridecanoyl-CoA + Glycerol 3-phosphate => Coenzyme A + LysoPA(a-13:0/0:0); enzyme: Glycerol-3-phosphate acyltransferase
3. LysoPA(a-13:0/0:0) + Anteisotridecanoyl-CoA => PA(a-13:0/a-13:0) + Coenzyme A; enzyme: 1-Acyl-sn-glycerol-3-phosphate acyltransferase epsilon
4. Cytidine triphosphate + PA(a-13:0/a-13:0) => Pyrophosphate + CDP-DG(a-13:0/a-13:0); enzyme: Phosphatidate cytidylyltransferase 2
5. CDP-DG(a-13:0/a-13:0) + Glycerol 3-phosphate => PGP(a-13:0/a-13:0) + Cytidine monophosphate; enzyme: CDP-diacylglycerol--glycerol-3-phosphate 3-phosphatidyltransferase, mitochondrial

Proteins:
Glycerol-3-phosphate dehydrogenase [NAD(+)], cytoplasmic (GPD1, Q5EA88); Glycerol-3-phosphate dehydrogenase [NAD(+)], cytoplasmic (GPD1, Q2HJE6); Phosphatidate cytidylyltransferase 2 (CDS2, A0JNC1); CDP-diacylglycerol--glycerol-3-phosphate 3-phosphatidyltransferase, mitochondrial (PGS1, Q2KJ28); Glycerol-3-phosphate acyltransferase; 1-Acyl-sn-glycerol-3-phosphate acyltransferase epsilon; Phosphatidylglycerophosphatase and protein-tyrosine phosphatase 1; Cardiolipin synthase

Genes in the diagram:
GPAM, AGPAT4, PTPMT1, CRLS1

Metabolites:
Anteisotridecanoyl-CoA; CDP-DG(a-13:0/a-13:0); CDP-DG(i-17:0/a-17:0); Coenzyme A; Cytidine monophosphate; Cytidine triphosphate; Dihydroxyacetone phosphate; Glycerol 3-phosphate; Hydrogen Ion; LysoPA(a-13:0/0:0); NAD; NADH; PA(a-13:0/a-13:0); PG(16:0/16:0); PGP(a-13:0/a-13:0); Phosphate; Pyrophosphate; Water

References:
PMID 16305752, PMID 16276094, PMID 19393038